AGORA2 Acinetobacter baumannii AB1H8: Glycerophospholipid metabolism (part 2 of 2)
Organism: Acinetobacter baumannii AB1H8
182 reactions and 23 genes.

- 1-isotetradecanoyl-sn-glycerol 3-phosphate (12-methyl-tridecanoyl, iso-C14) + fa1coa,Iso-C14:0 CoA Isotetradecanoyl-CoA => CoA + H+ + 1,2-diisotetradecanoyl-sn-glycerol 3-phosphate (12-methyl-tridecanoyl, iso-C14) in the cytosol. isotetradecanoyl-1-acylglycerol-3-phosphate O-acyltransferase (EC 2.3.1.51), encoded by B820_RS0118120 or B820_RS0112795. MetaNetX MNXR28673.
- CTP + H+ + 1,2-diisotetradecanoyl-sn-glycerol 3-phosphate (12-methyl-tridecanoyl, iso-C14) => CDP-1,2-diisotetradecanoylglycerol (12-methyl-tridecanoyl, iso-C14) + Diphosphate in the cytosol. isotetradecanoyl-phosphatidate cytidylyltransferase (EC 2.7.7.41), encoded by B820_RS0115705. MetaNetX MNXR80503.
- CDP-1,2-diisotetradecanoylglycerol (12-methyl-tridecanoyl, iso-C14) + Glycerol 3-phosphate => CMP + H+ + Phosphatidylglycerophosphate (12-methyltridecanoyl, iso-C14) in the cytosol. isotetradecanoyl-CDPdiacylglycerolsn-glycerol-3-phosphate 3-phosphatidyltransferase (EC 2.7.8.5), encoded by B820_RS0118645. MetaNetX MNXR28718.
- H2O + Phosphatidylglycerophosphate (12-methyltridecanoyl, iso-C14) => Phosphatidylglycerol (12-methyltridecanoyl, iso-C14) + phosphate in the cytosol. isotetradecanoyl-Phosphatidylglycerophosphate phosphohydrolase (EC 3.1.3.27), encoded by B820_RS0112410. MetaNetX MNXR28724.
- CDP-1,2-diisotetradecanoylglycerol (12-methyl-tridecanoyl, iso-C14) + L-serine => CMP + H+ + Phosphatidylserine (12-methyl-tridecanoyl, iso-C14) in the cytosol. isotetradecanoyl-CDPdiacylglycerol-serine O-phosphatidyltransferase (EC 2.7.8.8), encoded by B820_RS0110565. MetaNetX MNXR28685.
- H+ + Phosphatidylserine (12-methyl-tridecanoyl, iso-C14) => CO2 + Phosphatidylethanolamine (12-methyl-tridecanoyl, iso-C14) in the cytosol. isotetradecanoyl-phosphatidylserine decarboxylase (EC 4.1.1.65), encoded by B820_RS0112470. MetaNetX MNXR28691.
- Glycerol 3-phosphate + H+ + fa3coa,Iso-C15:0 CoA Isopentadecanoyl-CoA => 1-isopentadecanoyl-sn-glycerol 3-phosphate (13-methyl-tetradecanoyl, iso-C15) + CoA in the cytosol. isopentadecanoyl-glycerol-3-phosphate O-acyltransferase (EC 2.3.1.15), encoded by B820_RS0110180. MetaNetX MNXR28665.
- 1-isopentadecanoyl-sn-glycerol 3-phosphate (13-methyl-tetradecanoyl, iso-C15) + fa3coa,Iso-C15:0 CoA Isopentadecanoyl-CoA => CoA + H+ + 1,2-diisopentadecanoyl-sn-glycerol 3-phosphate (13-methyl-tetradecanoyl, iso-C15) in the cytosol. isopentadecanoyl-1-acylglycerol-3-phosphate O-acyltransferase (EC 2.3.1.51), encoded by B820_RS0118120 or B820_RS0112795. MetaNetX MNXR28674.
- CTP + H+ + 1,2-diisopentadecanoyl-sn-glycerol 3-phosphate (13-methyl-tetradecanoyl, iso-C15) => CDP-1,2-diisopentadecanoylglycerol (13-methyl-tetradecanoyl, iso-C15) + Diphosphate in the cytosol. isopentadecanoyl-phosphatidate cytidylyltransferase (EC 2.7.7.41), encoded by B820_RS0115705. MetaNetX MNXR80504.
- CDP-1,2-diisopentadecanoylglycerol (13-methyl-tetradecanoyl, iso-C15) + Glycerol 3-phosphate => CMP + H+ + Phosphatidylglycerophosphate (13-methyltetradecanoyl, iso-C15) in the cytosol. isopentadecanoyl-CDPdiacylglycerolsn-glycerol-3-phosphate 3-phosphatidyltransferase (EC 2.7.8.5), encoded by B820_RS0118645. MetaNetX MNXR28719.
- H2O + Phosphatidylglycerophosphate (13-methyltetradecanoyl, iso-C15) => Phosphatidylglycerol (13-methyltetradecanoyl, iso-C15) + phosphate in the cytosol. isopentadecanoyl-Phosphatidylglycerophosphate phosphohydrolase (EC 3.1.3.27), encoded by B820_RS0112410. MetaNetX MNXR28725.
- CDP-1,2-diisopentadecanoylglycerol (13-methyl-tetradecanoyl, iso-C15) + L-serine => CMP + H+ + Phosphatidylserine (13-methyl-tetradecanoyl, iso-C15) in the cytosol. isopentadecanoyl-CDPdiacylglycerol-serine O-phosphatidyltransferase (EC 2.7.8.8), encoded by B820_RS0110565. MetaNetX MNXR28686.
- H+ + Phosphatidylserine (13-methyl-tetradecanoyl, iso-C15) => CO2 + Phosphatidylethanolamine (13-methyl-tetradecanoyl, iso-C15) in the cytosol. isopentadecanoyl-phosphatidylserine decarboxylase (EC 4.1.1.65), encoded by B820_RS0112470. MetaNetX MNXR28692.
- Glycerol 3-phosphate + H+ + fa6coa,Iso-C16:0 CoA Isohexadecanoyl-CoA => 1-isohexadecanoyl-sn-glycerol 3-phosphate (14-methyl-pentadecanoyl, iso-C16) + CoA in the cytosol. isohexadecanoyl-glycerol-3-phosphate O-acyltransferase (EC 2.3.1.15), encoded by B820_RS0110180. MetaNetX MNXR28667.
- 1-isohexadecanoyl-sn-glycerol 3-phosphate (14-methyl-pentadecanoyl, iso-C16) + fa6coa,Iso-C16:0 CoA Isohexadecanoyl-CoA => CoA + H+ + 1,2-diisohexadecanoyl-sn-glycerol 3-phosphate (14-methyl-pentadecanoyl, iso-C16) in the cytosol. isohexadecanoyl-1-acylglycerol-3-phosphate O-acyltransferase (EC 2.3.1.51), encoded by B820_RS0112795 or B820_RS0118120. MetaNetX MNXR28676.
- CTP + H+ + 1,2-diisohexadecanoyl-sn-glycerol 3-phosphate (14-methyl-pentadecanoyl, iso-C16) => CDP-1,2-diisohexadecanoylglycerol (14-methyl-pentadecanoyl, iso-C16) + Diphosphate in the cytosol. isohexadecanoyl-phosphatidate cytidylyltransferase (EC 2.7.7.41), encoded by B820_RS0115705. MetaNetX MNXR80506.
- CDP-1,2-diisohexadecanoylglycerol (14-methyl-pentadecanoyl, iso-C16) + Glycerol 3-phosphate => CMP + H+ + Phosphatidylglycerophosphate (14-methylpentadecanoyl, iso-C16) in the cytosol. isohexadecanoyl-CDPdiacylglycerolsn-glycerol-3-phosphate 3-phosphatidyltransferase (EC 2.7.8.5), encoded by B820_RS0118645. MetaNetX MNXR28721.
- H2O + Phosphatidylglycerophosphate (14-methylpentadecanoyl, iso-C16) => Phosphatidylglycerol (14-methylpentadecanoyl, iso-C16) + phosphate in the cytosol. isohexadecanoyl-Phosphatidylglycerophosphate phosphohydrolase (EC 3.1.3.27), encoded by B820_RS0112410. MetaNetX MNXR28727.
- CDP-1,2-diisohexadecanoylglycerol (14-methyl-pentadecanoyl, iso-C16) + L-serine => CMP + H+ + Phosphatidylserine (14-methyl-pentadecanoyl, iso-C16) in the cytosol. isohexadecanoyl-CDPdiacylglycerol-serine O-phosphatidyltransferase (EC 2.7.8.8), encoded by B820_RS0110565. MetaNetX MNXR28688.
- H+ + Phosphatidylserine (14-methyl-pentadecanoyl, iso-C16) => CO2 + Phosphatidylethanolamine (14-methyl-pentadecanoyl, iso-C16) in the cytosol. isohexadecanoyl-phosphatidylserine decarboxylase (EC 4.1.1.65), encoded by B820_RS0112470. MetaNetX MNXR28694.
- Glycerol 3-phosphate + fa11coa, Iso-C17:0 CoA Isoheptadecanoyl-CoA => 1-isoheptadecanoyl-sn-glycerol 3-phosphate (15-methyl-hexadecanoyl, iso-C17) + CoA in the cytosol. isoheptadecanoyl-glycerol-3-phosphate O-acyltransferase (EC 2.3.1.15), encoded by B820_RS0110180. MetaNetX MNXR28662.
- 1-isoheptadecanoyl-sn-glycerol 3-phosphate (15-methyl-hexadecanoyl, iso-C17) + fa11coa, Iso-C17:0 CoA Isoheptadecanoyl-CoA => CoA + 1,2-diisoheptadecanoyl-sn-glycerol 3-phosphate (15-methyl-hexadecanoyl, iso-C17) in the cytosol. isoheptadecanoyl-1-acylglycerol-3-phosphate O-acyltransferase (EC 2.3.1.51), encoded by B820_RS0118120 or B820_RS0112795. MetaNetX MNXR28672.
- CTP + H+ + 1,2-diisoheptadecanoyl-sn-glycerol 3-phosphate (15-methyl-hexadecanoyl, iso-C17) => CDP-1,2-diisoheptadecanoylglycerol (15-methyl-hexadecanoyl, iso-C17) + Diphosphate in the cytosol. isoheptadecanoyl-phosphatidate cytidylyltransferase (EC 2.7.7.41), encoded by B820_RS0115705. MetaNetX MNXR80501.
- CDP-1,2-diisoheptadecanoylglycerol (15-methyl-hexadecanoyl, iso-C17) + Glycerol 3-phosphate => CMP + H+ + Phosphatidylglycerophosphate (15-methyl-hexadecanoyl, iso-C17) in the cytosol. isoheptadecanoyl-CDPdiacylglycerolsn-glycerol-3-phosphate 3-phosphatidyltransferase (EC 2.7.8.5), encoded by B820_RS0118645. MetaNetX MNXR28716.
- H2O + Phosphatidylglycerophosphate (15-methyl-hexadecanoyl, iso-C17) => Phosphatidylglycerol (15-methyl-hexadecanoyl, iso-C17) + phosphate in the cytosol. isoheptadecanoyl-Phosphatidylglycerophosphate phosphohydrolase (EC 3.1.3.27), encoded by B820_RS0112410. MetaNetX MNXR28722.
- CDP-1,2-diisoheptadecanoylglycerol (15-methyl-hexadecanoyl, iso-C17) + L-serine => CMP + H+ + Phosphatidylserine (15-methyl-hexadecanoyl, iso-C17) in the cytosol. isoheptadecanoyl-CDPdiacylglycerol-serine O-phosphatidyltransferase (EC 2.7.8.8), encoded by B820_RS0110565. MetaNetX MNXR28683.
- H+ + Phosphatidylserine (15-methyl-hexadecanoyl, iso-C17) => CO2 + Phosphatidylethanolamine (15-methyl-hexadecanoyl, iso-C17) in the cytosol. isoheptadecanoyl-phosphatidylserine decarboxylase (EC 4.1.1.65), encoded by B820_RS0112470. MetaNetX MNXR28689.
- Glycerol 3-phosphate + NAD+ <=> Dihydroxyacetone phosphate + H+ + NADH in the cytosol. Glycerol-3-Phosphate Dehydrogenase (NAD) (EC 1.1.1.94), encoded by B820_RS0118800. MetaNetX MNXR2438.
- Dihydroxyacetone phosphate + H2O => glycerone + phosphate in the cytosol. Alkaline Phosphatase (EC 3.1.3.1), encoded by B820_RS0106680. MetaNetX MNXR662.
- Glycerol 3-phosphate + NADP+ => Dihydroxyacetone phosphate + H+ + NADPH in the cytosol. glycerol-3-phosphate dehydrogenase (NADP) (EC 1.1.1.94), encoded by B820_RS0118800. Rhea 11099; KEGG R00844; MetaNetX MNXR99877.
- Glycerol 3-phosphate + Ubiquinone-8 => Dihydroxyacetone phosphate + Ubiquinol-8 in the cytosol. glycerol-3-phosphate dehydrogenase (ubiquinone-8) (EC 1.1.99.5), encoded by B820_RS0117325. MetaNetX MNXR69074.
- Glycerol 3-phosphate + Menaquinone 8 => Dihydroxyacetone phosphate + Menaquinol 8 in the cytosol. glycerol-3-phosphate dehydrogenase (menaquinone-8) (EC 1.1.99.5), encoded by B820_RS0117325. MetaNetX MNXR26706.
- 2-Demethylmenaquinone 8 + Glycerol 3-phosphate => 2-Demethylmenaquinol 8 + Dihydroxyacetone phosphate in the cytosol. glycerol-3-phosphate dehydrogenase (demethylmenaquinone-8) (EC 1.1.99.5), encoded by B820_RS0117325. MetaNetX MNXR69075.
- FAD + Glycerol 3-phosphate => Dihydroxyacetone phosphate + FADH2 in the cytosol. glycerol 3 phosphate dehydrogenase FAD irreversible, encoded by B820_RS0117325.
- CDP-1,2-ditetradecanoylglycerol + L-serine => CMP + H+ + phosphatidylserine (ditetradecanoyl, n-C14:0) in the cytosol. Phosphatidylserine syntase (n-C14:0) (EC 2.7.8.8), encoded by B820_RS0110565. MetaNetX MNXR69813.
- H+ + phosphatidylserine (ditetradecanoyl, n-C14:0) => CO2 + phosphatidylethanolamine (ditetradecanoyl, n-C14:0) in the cytosol. Phosphatidylserine decarboxylase (n-C14:0) (EC 4.1.1.65), encoded by B820_RS0112470. MetaNetX MNXR69802.
- ATP + CoA + Pimelate => AMP + Pimeloyl-CoA + Diphosphate in the cytosol. 6-carboxyhexanoate-CoA ligase (EC 6.2.1.14), no gene assigned. MetaNetX MNXR1141.
- 1,2-Diacyl-sn-glycerol (didodecanoyl, n-C12:0) + ATP => ADP + H+ + 1,2-didodecanoyl-sn-glycerol 3-phosphate in the cytosol. diacylglycerol kinase (n-C12:0) (EC 2.7.1.107), encoded by B820_RS0103310. MetaNetX MNXR94179.
- 1,2-Diacyl-sn-glycerol (ditetradecanoyl, n-C14:0) + ATP => ADP + H+ + 1,2-ditetradecanoyl-sn-glycerol 3-phosphate in the cytosol. diacylglycerol kinase (n-C14:0) (EC 2.7.1.107), encoded by B820_RS0103310. MetaNetX MNXR94180.
- 1,2-Diacyl-sn-glycerol (ditetradec-7-enoyl, n-C14:1) + ATP => ADP + H+ + 1,2-ditetradec-7-enoyl-sn-glycerol 3-phosphate in the cytosol. diacylglycerol kinase (n-C14:1) (EC 2.7.1.107), encoded by B820_RS0103310. MetaNetX MNXR94181.
- 1,2-Diacyl-sn-glycerol (dihexadecanoyl, n-C16:0) + ATP => ADP + H+ + 1,2-dihexadecanoyl-sn-glycerol 3-phosphate in the cytosol. diacylglycerol kinase (n-C16:0) (EC 2.7.1.107), encoded by B820_RS0103310. MetaNetX MNXR82117.
- 1,2-Diacyl-sn-glycerol (dihexadec-9-enoyl, n-C16:1) + ATP => ADP + H+ + 1,2-dihexadec-9-enoyl-sn-glycerol 3-phosphate in the cytosol. diacylglycerol kinase (n-C16:1) (EC 2.7.1.107), encoded by B820_RS0103310. MetaNetX MNXR94182.
- 1,2-Diacyl-sn-glycerol (dioctadecanoyl, n-C18:0) + ATP => ADP + H+ + 1,2-dioctadecanoyl-sn-glycerol 3-phosphate in the cytosol. diacylglycerol kinase (n-C18:0) (EC 2.7.1.107), encoded by B820_RS0103310. MetaNetX MNXR94183.
- 1,2-Diacyl-sn-glycerol (dioctadec-11-enoyl, n-C18:1) + ATP => ADP + H+ + 1,2-dioctadec-11-enoyl-sn-glycerol 3-phosphate in the cytosol. diacylglycerol kinase (n-C18:1) (EC 2.7.1.107), encoded by B820_RS0103310. MetaNetX MNXR94184.
- sn-Glycero-3-phosphocholine + H2O => Choline + Glycerol 3-phosphate + H+ in the cytosol. Glycerophosphodiester Phosphodiesterase (Glycerophosphocholine) (EC 3.1.4.2, 3.1.4.46), encoded by B820_RS0116800 or B820_RS0110620 or B820_RS0103300. Rhea 16064; KEGG R01030; MetaNetX MNXR100410.
- 1,2-Dianteisoheptadecanoyl-sn-glycerol + ATP => ADP + H+ + 1,2-dianteisoheptadecanoyl-sn-glycerol 3-phosphate (14-methyl-hexadecanoyl, anteiso-C17) in the cytosol. anteisoheptadecanoyl-Diacylglycerol kinase (EC 2.7.1.107), encoded by B820_RS0103310. MetaNetX MNXR28711.
- 1,2-Dianteisopentadecanoyl-sn-glycerol + ATP => ADP + H+ + 1,2-dianteisopentadecanoyl-sn-glycerol 3-phosphate (12-methyl-tetradecanoyl, anteiso-C15) in the cytosol. anteisopentadecanoyl-Diacylglycerol kinase (EC 2.7.1.107), encoded by B820_RS0103310. MetaNetX MNXR28714.
- 1,2-Diisoheptadecanoyl-sn-glycerol + ATP => ADP + H+ + 1,2-diisoheptadecanoyl-sn-glycerol 3-phosphate (15-methyl-hexadecanoyl, iso-C17) in the cytosol. isoheptadecanoyl-Diacylglycerol kinase (EC 2.7.1.107), encoded by B820_RS0103310. MetaNetX MNXR28710.
- 1,2-Diisohexadecanoyl-sn-glycerol + ATP => ADP + H+ + 1,2-diisohexadecanoyl-sn-glycerol 3-phosphate (14-methyl-pentadecanoyl, iso-C16) in the cytosol. isohexadecanoyl-Diacylglycerol kinase (EC 2.7.1.107), encoded by B820_RS0103310. MetaNetX MNXR28715.
- 1,2-Diisopentadecanoyl-sn-glycerol + ATP => ADP + H+ + 1,2-diisopentadecanoyl-sn-glycerol 3-phosphate (13-methyl-tetradecanoyl, iso-C15) in the cytosol. isopentadecanoyl-Diacylglycerol kinase (EC 2.7.1.107), encoded by B820_RS0103310. MetaNetX MNXR28713.
- 1,2-Diisotetradecanoyl-sn-glycerol + ATP => ADP + H+ + 1,2-diisotetradecanoyl-sn-glycerol 3-phosphate (12-methyl-tridecanoyl, iso-C14) in the cytosol. isotetradecanoyl-Diacylglycerol kinase (EC 2.7.1.107), encoded by B820_RS0103310. MetaNetX MNXR28712.
- 1-Acyl-sn-glycero-3-phosphoethanolamine (n-C12:0) + H2O => laurate + sn-Glycero-3-phosphoethanolamine + H+ in the cytosol. Lysophospholipase L1 (2-acylglycerophosphoethanolamine, n-C12:0) (EC 3.1.1.5), encoded by B820_RS0103615 or B820_RS0103340 or B820_RS0109170. MetaNetX MNXR94194.
- sn-Glycero-3-phosphoethanolamine + H2O => Ethanolamine + Glycerol 3-phosphate + H+ in the cytosol. Glycerophosphodiester phosphodiesterase (Glycerophosphoethanolamine) (EC 3.1.4.46), encoded by B820_RS0110620 or B820_RS0116800 or B820_RS0103300. MetaNetX MNXR2803.
- 1-Acyl-sn-glycero-3-phosphoethanolamine (n-C14:0) + H2O => sn-Glycero-3-phosphoethanolamine + H+ + tetradecanoate (n-C14:0) in the cytosol. Lysophospholipase L1 (2-acylglycerophosphoethanolamine, n-C14:0) (EC 3.1.1.5), encoded by B820_RS0109170 or B820_RS0103340 or B820_RS0103615. MetaNetX MNXR3277.
- 1-Acyl-sn-glycero-3-phosphoethanolamine (n-C14:1) + H2O => sn-Glycero-3-phosphoethanolamine + H+ + tetradecenoate (n-C14:1) in the cytosol. Lysophospholipase L1 (2-acylglycerophosphoethanolamine, n-C14:1) (EC 3.1.1.5), encoded by B820_RS0103340 or B820_RS0103615 or B820_RS0109170. MetaNetX MNXR94195.
- 1-Acyl-sn-glycero-3-phosphoethanolamine (n-C16:0) + H2O => sn-Glycero-3-phosphoethanolamine + H+ + Hexadecanoate (n-C16:0) in the cytosol. Lysophospholipase L1 (2-acylglycerophosphoethanolamine, n-C16:0) (EC 3.1.1.5), encoded by B820_RS0103340 or B820_RS0103615 or B820_RS0109170. MetaNetX MNXR3279.
- 1-Acyl-sn-glycero-3-phosphoethanolamine (n-C16:1) + H2O => sn-Glycero-3-phosphoethanolamine + H+ + Hexadecenoate (n-C16:1) in the cytosol. Lysophospholipase L1 (2-acylglycerophosphoethanolamine, n-C16:1) (EC 3.1.1.5), encoded by B820_RS0103340 or B820_RS0103615 or B820_RS0109170. MetaNetX MNXR94196.
- 1-Acyl-sn-glycero-3-phosphoethanolamine (n-C18:0) + H2O => sn-Glycero-3-phosphoethanolamine + H+ + octadecanoate (n-C18:0) in the cytosol. Lysophospholipase L1 (2-acylglycerophosphoethanolamine, n-C18:0) (EC 3.1.1.5), encoded by B820_RS0109170 or B820_RS0103615 or B820_RS0103340. MetaNetX MNXR80382.
- 1-Acyl-sn-glycero-3-phosphoethanolamine (n-C18:1) + H2O => sn-Glycero-3-phosphoethanolamine + H+ + octadecenoate (n-C18:1) in the cytosol. Lysophospholipase L1 (2-acylglycerophosphoethanolamine, n-C18:1) (EC 3.1.1.5), encoded by B820_RS0103340 or B820_RS0103615 or B820_RS0109170. MetaNetX MNXR80383.
- 1-Acyl-sn-glycero-3-phosphoglycerol (n-C12:0) + H2O => laurate + Glycerophosphoglycerol + H+ in the cytosol. Lysophospholipase L1 (2-acylglycerophosphoglycerol, n-C12:0) (EC 3.1.1.5), encoded by B820_RS0109170 or B820_RS0103615 or B820_RS0103340. MetaNetX MNXR94197.
- Glycerophosphoglycerol + H2O => Glycerol 3-phosphate + Glycerol + H+ in the cytosol. Glycerophosphodiester phosphodiesterase (Glycerophosphoglycerol) (EC 3.1.4.46), encoded by B820_RS0110620 or B820_RS0116800 or B820_RS0103300. MetaNetX MNXR69183.
- 1-Acyl-sn-glycero-3-phosphoglycerol (n-C14:0) + H2O => Glycerophosphoglycerol + H+ + tetradecanoate (n-C14:0) in the cytosol. Lysophospholipase L1 (2-acylglycerophosphoglycerol, n-C14:0) (EC 3.1.1.5), encoded by B820_RS0103340 or B820_RS0103615 or B820_RS0109170. MetaNetX MNXR94198.
- 1-Acyl-sn-glycero-3-phosphoglycerol (n-C14:1) + H2O => Glycerophosphoglycerol + H+ + tetradecenoate (n-C14:1) in the cytosol. Lysophospholipase L1 (2-acylglycerophosphoglycerol, n-C14:1) (EC 3.1.1.5), encoded by B820_RS0103615 or B820_RS0103340 or B820_RS0109170. MetaNetX MNXR94199.
- 1-Acyl-sn-glycero-3-phosphoglycerol (n-C16:0) + H2O => Glycerophosphoglycerol + H+ + Hexadecanoate (n-C16:0) in the cytosol. Lysophospholipase L1 (2-acylglycerophosphoglycerol, n-C16:0) (EC 3.1.1.5), encoded by B820_RS0103340 or B820_RS0103615 or B820_RS0109170. MetaNetX MNXR94200.
- 1-Acyl-sn-glycero-3-phosphoglycerol (n-C16:1) + H2O => Glycerophosphoglycerol + H+ + Hexadecenoate (n-C16:1) in the cytosol. Lysophospholipase L1 (2-acylglycerophosphoglycerol, n-C16:1) (EC 3.1.1.5), encoded by B820_RS0109170 or B820_RS0103340 or B820_RS0103615. MetaNetX MNXR94201.
- 1-Acyl-sn-glycero-3-phosphoglycerol (n-C18:0) + H2O => Glycerophosphoglycerol + H+ + octadecanoate (n-C18:0) in the cytosol. Lysophospholipase L1 (2-acylglycerophosphoglycerol, n-C18:0) (EC 3.1.1.5), encoded by B820_RS0103615 or B820_RS0103340 or B820_RS0109170. MetaNetX MNXR94202.
- 1-Acyl-sn-glycero-3-phosphoglycerol (n-C18:1) + H2O => Glycerophosphoglycerol + H+ + octadecenoate (n-C18:1) in the cytosol. Lysophospholipase L1 (2-acylglycerophosphoglycerol, n-C18:1) (EC 3.1.1.5), encoded by B820_RS0103340 or B820_RS0103615 or B820_RS0109170. MetaNetX MNXR69346.
- 2-dodecanoyl-sn-glycerol 3-phosphate + H2O => laurate + Glycerol 3-phosphate + 2 H+ in the cytosol. Lysophospholipase L2 (2-acylglycerophosphotidate, n-C12:0) (EC 3.1.1.5), encoded by B820_RS0109170 or B820_RS0103615 or B820_RS0103340. MetaNetX MNXR69347.
- 2-tetradecanoyl-sn-glycerol 3-phosphate + H2O => Glycerol 3-phosphate + 2 H+ + tetradecanoate (n-C14:0) in the cytosol. Lysophospholipase L2 (2-acylglycerophosphotidate, n-C14:0) (EC 3.1.1.5), encoded by B820_RS0103615 or B820_RS0103340 or B820_RS0109170. MetaNetX MNXR69348.
- 2-tetradec-7-enoyl-sn-glycerol 3-phosphate + H2O => Glycerol 3-phosphate + 2 H+ + tetradecenoate (n-C14:1) in the cytosol. Lysophospholipase L2 (2-acylglycerophosphotidate, n-C14:1) (EC 3.1.1.5), encoded by B820_RS0103615 or B820_RS0103340 or B820_RS0109170. MetaNetX MNXR69349.
- 2-hexadecanoyl-sn-glycerol 3-phosphate + H2O => Glycerol 3-phosphate + 2 H+ + Hexadecanoate (n-C16:0) in the cytosol. Lysophospholipase L2 (2-acylglycerophosphotidate, n-C16:0) (EC 3.1.1.5), encoded by B820_RS0103340 or B820_RS0103615 or B820_RS0109170. MetaNetX MNXR83224.
- 2-hexadec-9-enoyl-sn-glycerol 3-phosphate + H2O => Glycerol 3-phosphate + 2 H+ + Hexadecenoate (n-C16:1) in the cytosol. Lysophospholipase L2 (2-acylglycerophosphotidate, n-C16:1) (EC 3.1.1.5), encoded by B820_RS0103340 or B820_RS0103615 or B820_RS0109170. MetaNetX MNXR80385.
- 2-octadecanoyl-sn-glycerol 3-phosphate + H2O => Glycerol 3-phosphate + 2 H+ + octadecanoate (n-C18:0) in the cytosol. Lysophospholipase L2 (2-acylglycerophosphotidate, n-C18:0) (EC 3.1.1.5), encoded by B820_RS0103340 or B820_RS0103615 or B820_RS0109170. MetaNetX MNXR83225.
- 2-octadec-11-enoyl-sn-glycerol 3-phosphate + H2O => Glycerol 3-phosphate + 2 H+ + octadecenoate (n-C18:1) in the cytosol. Lysophospholipase L2 (2-acylglycerophosphotidate, n-C18:1) (EC 3.1.1.5), encoded by B820_RS0109170 or B820_RS0103340 or B820_RS0103615. MetaNetX MNXR69352.
- 2-Acyl-sn-glycero-3-phosphoethanolamine (n-C12:0) + H2O => laurate + sn-Glycero-3-phosphoethanolamine + H+ in the cytosol. Lysophospholipase L2 (2-acylglycerophosphoethanolamine, n-C12:0) (EC 3.1.1.5), encoded by B820_RS0103340 or B820_RS0103615 or B820_RS0109170. MetaNetX MNXR94217.
- 2-Acyl-sn-glycero-3-phosphoethanolamine (n-C14:0) + H2O => sn-Glycero-3-phosphoethanolamine + H+ + tetradecanoate (n-C14:0) in the cytosol. Lysophospholipase L2 (2-acylglycerophosphoethanolamine, n-C14:0) (EC 3.1.1.5), encoded by B820_RS0103615 or B820_RS0103340 or B820_RS0109170. MetaNetX MNXR3312.
- 2-Acyl-sn-glycero-3-phosphoethanolamine (n-C14:1) + H2O => sn-Glycero-3-phosphoethanolamine + H+ + tetradecenoate (n-C14:1) in the cytosol. Lysophospholipase L2 (2-acylglycerophosphoethanolamine, n-C14:1) (EC 3.1.1.5), encoded by B820_RS0103615 or B820_RS0103340 or B820_RS0109170. MetaNetX MNXR94218.
- 2-Acyl-sn-glycero-3-phosphoethanolamine (n-C16:0) + H2O => sn-Glycero-3-phosphoethanolamine + H+ + Hexadecanoate (n-C16:0) in the cytosol. Lysophospholipase L2 (2-acylglycerophosphoethanolamine, n-C16:0) (EC 3.1.1.5), encoded by B820_RS0109170 or B820_RS0103340 or B820_RS0103615. MetaNetX MNXR69370.
- 2-Acyl-sn-glycero-3-phosphoethanolamine (n-C16:1) + H2O => sn-Glycero-3-phosphoethanolamine + H+ + Hexadecenoate (n-C16:1) in the cytosol. Lysophospholipase L2 (2-acylglycerophosphoethanolamine, n-C16:1) (EC 3.1.1.5), encoded by B820_RS0109170 or B820_RS0103340 or B820_RS0103615. MetaNetX MNXR94219.
- 2-Acyl-sn-glycero-3-phosphoethanolamine (n-C18:0) + H2O => sn-Glycero-3-phosphoethanolamine + H+ + octadecanoate (n-C18:0) in the cytosol. Lysophospholipase L2 (2-acylglycerophosphoethanolamine, n-C18:0) (EC 3.1.1.5), encoded by B820_RS0109170 or B820_RS0103340 or B820_RS0103615. MetaNetX MNXR69371.
- 2-Acyl-sn-glycero-3-phosphoethanolamine (n-C18:1) + H2O => sn-Glycero-3-phosphoethanolamine + H+ + octadecenoate (n-C18:1) in the cytosol. Lysophospholipase L2 (2-acylglycerophosphoethanolamine, n-C18:1) (EC 3.1.1.5), encoded by B820_RS0109170 or B820_RS0103340 or B820_RS0103615. MetaNetX MNXR94220.
- 2-Acyl-sn-glycero-3-phosphoglycerol (n-C12:0) + H2O => laurate + Glycerophosphoglycerol + H+ in the cytosol. Lysophospholipase L2 (2-acylglycerophosphoglycerol, n-C12:0) (EC 3.1.1.5), encoded by B820_RS0103615 or B820_RS0103340 or B820_RS0109170. MetaNetX MNXR94221.
- 2-Acyl-sn-glycero-3-phosphoglycerol (n-C14:0) + H2O => Glycerophosphoglycerol + H+ + tetradecanoate (n-C14:0) in the cytosol. Lysophospholipase L2 (2-acylglycerophosphoglycerol, n-C14:0) (EC 3.1.1.5), encoded by B820_RS0109170 or B820_RS0103340 or B820_RS0103615. MetaNetX MNXR94222.
- 2-Acyl-sn-glycero-3-phosphoglycerol (n-C14:1) + H2O => Glycerophosphoglycerol + H+ + tetradecenoate (n-C14:1) in the cytosol. Lysophospholipase L2 (2-acylglycerophosphoglycerol, n-C14:1) (EC 3.1.1.5), encoded by B820_RS0109170 or B820_RS0103340 or B820_RS0103615. MetaNetX MNXR94223.
- 2-Acyl-sn-glycero-3-phosphoglycerol (n-C16:0) + H2O => Glycerophosphoglycerol + H+ + Hexadecanoate (n-C16:0) in the cytosol. Lysophospholipase L2 (2-acylglycerophosphoglycerol, n-C16:0) (EC 3.1.1.5), encoded by B820_RS0103340 or B820_RS0103615 or B820_RS0109170. MetaNetX MNXR94224.
- 2-Acyl-sn-glycero-3-phosphoglycerol (n-C16:1) + H2O => Glycerophosphoglycerol + H+ + Hexadecenoate (n-C16:1) in the cytosol. Lysophospholipase L2 (2-acylglycerophosphoglycerol, n-C16:1) (EC 3.1.1.5), encoded by B820_RS0103615 or B820_RS0103340 or B820_RS0109170. MetaNetX MNXR94225.
- 2-Acyl-sn-glycero-3-phosphoglycerol (n-C18:0) + H2O => Glycerophosphoglycerol + H+ + octadecanoate (n-C18:0) in the cytosol. Lysophospholipase L2 (2-acylglycerophosphoglycerol, n-C18:0) (EC 3.1.1.5), encoded by B820_RS0109170 or B820_RS0103340 or B820_RS0103615. MetaNetX MNXR94226.
- 2-Acyl-sn-glycero-3-phosphoglycerol (n-C18:1) + H2O => Glycerophosphoglycerol + H+ + octadecenoate (n-C18:1) in the cytosol. Lysophospholipase L2 (2-acylglycerophosphoglycerol, n-C18:1) (EC 3.1.1.5), encoded by B820_RS0109170 or B820_RS0103340 or B820_RS0103615. MetaNetX MNXR94227.